One subsystem of KBase model GCF_000949425.1, a genome-scale metabolic model of Paenibacillus sp. IHBB 10380: 19 reactions and 19 genes.
The model file names no subsystems; reactions are grouped by the subsystem or pathway that their identifiers have in BiGG, VMH, KEGG or MetaCyc, so a group may be only a fragment of its pathway.

1. ATP:shikimate 3-phosphotransferase, EC 2.7.1.71
   ATP + Shikimate <=> ADP + H+ + 3-phosphoshikimate  (cytosol)
   Genes: UB51_RS04205
   KEGG R02412

2. Phosphoenolpyruvate:3-phosphoshikimate 5-O-(1-carboxyvinyl)-transferase, EC 2.5.1.19
   Phosphoenolpyruvate + 3-phosphoshikimate <=> Phosphate + 5-O--1-Carboxyvinyl-3-phosphoshikimate  (cytosol)
   Genes: UB51_RS04210
   KEGG R03460

3. 5-O-(1-Carboxyvinyl)-3-phosphoshikimate phosphate-lyase (chorismate-forming), EC 4.2.3.5
   5-O--1-Carboxyvinyl-3-phosphoshikimate => Phosphate + Chorismate  (cytosol)
   Genes: UB51_RS05480
   KEGG R01714

4. Chorismate pyruvate-lyase (amino-accepting), EC 4.1.3.27
   L-Glutamine + Chorismate => Pyruvate + L-Glutamate + H+ + Anthranilate  (cytosol)
   Genes: UB51_RS05495 and UB51_RS22440
   KEGG R00986

5. N-(5-Phospho-D-ribosyl)anthranilate:pyrophosphate phosphoribosyl-transferase, EC 2.4.2.18
   Anthranilate + PRPP => PPi + H+ + N-5-phosphoribosyl-anthranilate  (cytosol)
   Genes: UB51_RS05500
   KEGG R01073

6. N-(5-Phospho-beta-D-ribosyl)anthranilate ketol-isomerase, EC 5.3.1.24
   N-5-phosphoribosyl-anthranilate <=> 1-(2-carboxyphenylamino)-1-deoxyribulose 5-phosphate  (cytosol)
   Genes: UB51_RS05510
   KEGG R03509

7. 1-(2-Carboxyphenylamino)-1-deoxy-D-ribulose-5-phosphate carboxy-lyase(cyclizing), EC 4.1.1.48
   H+ + 1-(2-carboxyphenylamino)-1-deoxyribulose 5-phosphate => H2O + CO2 + Indoleglycerol phosphate  (cytosol)
   Genes: UB51_RS05505
   KEGG R03508

8. (1S,2R)-1-C-(indol-3-yl)glycerol 3-phosphate D-glyceraldehyde-3-phosphate-lyase, EC 4.1.2.8, 4.2.1.20
   Indoleglycerol phosphate <=> Glyceraldehyde3-phosphate + indol  (cytosol)
   Genes: UB51_RS05515 and UB51_RS05520
   KEGG R02340

9. L-serine hydro-lyase (adding indole; L-tryptophan-forming), EC 4.2.1.122, 4.2.1.20
   L-Serine + indol => H2O + L-Tryptophan  (cytosol)
   Genes: UB51_RS05520 and UB51_RS05515
   KEGG R00674

10. Chorismate pyruvatemutase, EC 5.4.99.5
   Chorismate => Prephenate  (cytosol)
   Genes: UB51_RS05490
   KEGG R01715

11. Prephenate:NAD+ oxidoreductase(decarboxylating), EC 1.3.1.12
   NAD + Prephenate => NADH + CO2 + p-hydroxyphenylpyruvate  (cytosol)
   Genes: UB51_RS05530
   KEGG R01728

12. Prephenate:NADP+ oxidoreductase(decarboxylating), EC 1.3.1.13
   NADP + Prephenate => NADPH + CO2 + p-hydroxyphenylpyruvate  (cytosol)
   Genes: UB51_RS05530
   KEGG R01730

13. prephenate hydro-lyase (decarboxylating; phenylpyruvate-forming), EC 4.2.1.51, 4.2.1.91
   H+ + Prephenate => H2O + CO2 + Phenylpyruvate  (cytosol)
   Genes: UB51_RS02350
   KEGG R01373

14. L-arogenate:2-oxoglutarate aminotransferase, EC 2.6.1.57, 2.6.1.78
   Oxaloacetate + Pretyrosine <=> L-Aspartate + Prephenate  (cytosol)
   Genes: UB51_RS05525
   KEGG R01731

15. chorismate pyruvate-lyase (amino-accepting; anthranilate-forming), EC 4.1.3.27
   NH3 + Chorismate => H2O + Pyruvate + H+ + Anthranilate  (cytosol)
   Genes: UB51_RS22440 and UB51_RS05495
   KEGG R00985

16. Shikimate:NADP+ 3-oxidoreductase, EC 1.1.1.25, 1.1.1.282
   NADP + Shikimate <=> NADPH + H+ + 3-Dehydroshikimate  (cytosol)
   Genes: UB51_RS03125
   KEGG R02413

17. Phosphoenolpyruvate:D-erythrose-4-phosphate C-(1-carboxyvinyl)transferase (phosphate hydrolysing, 2-carboxy-2-oxoethyl-forming), EC 2.5.1.54, 4.1.2.15
   H2O + Phosphoenolpyruvate + D-Erythrose4-phosphate => Phosphate + DAHP  (cytosol)
   Genes: UB51_RS00930 and UB51_RS15515
   KEGG R01826

18. 2-Dehydro-3-deoxy-D-arabino-heptonate 7-phosphate phosphate-lyase (cyclyzing), EC 4.2.3.4
   DAHP => Phosphate + 5-Dehydroquinate  (cytosol)
   Genes: UB51_RS05485
   KEGG R03083

19. 3-Dehydroquinate hydro-lyase, EC 4.2.1.10
   5-Dehydroquinate => H2O + 3-Dehydroshikimate  (cytosol)
   Genes: UB51_RS04830
   KEGG R03084

Subsystem: Phenylalanine, tyrosine and tryptophan biosynthesis